One subsystem of AGORA 1.03 Methylobacterium mesophilicum SR1.6/6, a genome-scale metabolic model of Methylobacterium mesophilicum SR1.6/6: 4 reactions and 1 gene.

reaction | equation | compartment | EC | gene rule | PMID
Alpha-galactosidase (EC 3.2.1.22) | H2O + mannotriose (beta-1,4) <-> D-Galactose + Melibiose | cytosol | - | g.32388.CDS.2701 | -
a-galactosidase (stachyose) | H2O + Stachyose <-> D-Galactose + Raffinose | cytosol | - | g.32388.CDS.2701 | -
Raffinose galactohydrolase | H2O + Raffinose -> D-Galactose + Sucrose | cytosol | 3.2.1, 3.2.1.22 | g.32388.CDS.2701 | -
a-galactosidase (melibiose) | H2O + Melibiose -> D-Galactose + D-glucose | cytosol | 3.2.1.22 | g.32388.CDS.2701 | -

Subsystem: Plant polysaccharide degradation